carveme_chrys (tamascogustavo/projeto_henrique): Fatty acid activation
Organism: an organism or community that the file does not name
7 reactions and 5 genes.
The model file names no subsystems; reactions are grouped by the subsystem or pathway that their identifiers have in BiGG, VMH, KEGG or MetaCyc, so a group may be only a fragment of its pathway.

- ATP + Coenzyme A + Hexadecanoate (n-C16:0) => AMP + Palmitoyl-CoA (n-C16:0CoA) + Diphosphate in the cytosol. Fatty acid  CoA ligase  hexadecanoate (EC 6.2.1.3), encoded by g12526_t1 or g12830_t1 or g6036_t1 or g6374_t1 or g8867_t1.
- ATP + Coenzyme A + Hexadecenoate (n-C16:1) => AMP + Hexadecenoyl-CoA (n-C16:1CoA) + Diphosphate in the cytosol. Fatty acid  CoA ligase  hexadecenoate, encoded by g12526_t1 or g12830_t1 or g6036_t1 or g6374_t1 or g8867_t1.
- ATP + Coenzyme A + Octadecanoate (n-C18:0) => AMP + Diphosphate + Stearoyl-CoA (n-C18:0CoA) in the cytosol. Fatty acid  CoA ligase  octadecanoate (EC 6.2.1.3), encoded by g6374_t1 or g8867_t1.
- ATP + Coenzyme A + Octadecenoate (n-C18:1) => AMP + Octadecenoyl-CoA (n-C18:1CoA) + Diphosphate in the cytosol. Fatty acid  CoA ligase  octadecenoate, encoded by g12526_t1 or g12830_t1 or g6036_t1 or g6374_t1 or g8867_t1.
- ATP + Coenzyme A + Vaccenic acid => AMP + Diphosphate + Vaccenyl coenzyme A in the cytosol. Fatty-acid--CoA ligase, encoded by g8867_t1.
- ATP + Coenzyme A + Linoleic acid (all cis C18:2) n-6 => AMP + Linoleic coenzyme A + Diphosphate in the cytosol. Linoleic acid:CoA ligase (AMP-forming) (EC 6.2.1.3), encoded by g8867_t1.
- ATP + Coenzyme A + Octanoate (n-C8:0) => AMP + Octanoyl-CoA (n-C8:0CoA) + Diphosphate in the cytosol. Fatty-acid--CoA ligase (octanoate) (EC 6.2.1.3), encoded by g8867_t1.

Genes: g12526_t1, g12830_t1, g6036_t1, g6374_t1, g8867_t1